Tryptophan metabolism in Halorhabdus utahensis (strain DSM 12940 / JCM 11049 / AX-2)
Subsystem of Path2Models BMID000000140902, a genome-scale metabolic model of Halorhabdus utahensis (strain DSM 12940 / JCM 11049 / AX-2). It holds 4 reactions and 5 genes.
The model assigns no subsystems; reactions are grouped by the KEGG pathway of their KEGG reaction, so a group may be only a fragment of its pathway. Arrows are two-way because the pipeline did not curate directions.

- CoA + acetoacetyl-CoA(4-) <=> 2 acetyl-CoA(4-) in the intracellular. Acetyl-CoA:acetyl-CoA C-acetyltransferase (EC 2.3.1.16, 2.3.1.9), encoded by HUTA_RS02940 [Huta_0597].
- 2 H(+) + 2 hydrogen peroxide + 2 superoxide + Cinnavalininate <=> 2 3-hydroxyanthranilate + 4 dioxygen in the intracellular. R02670 (EC 1.11.1.21, 1.11.1.6), encoded by katG [Huta_2757].
- H(+) + NADH(2-) + acetoacetyl-CoA(4-) <=> (S)-3-hydroxybutanoyl-CoA(4-) + NAD(+) in the intracellular. (S)-3-Hydroxybutanoyl-CoA:NAD+ oxidoreductase (EC 1.1.1.157, 1.1.1.211, 1.1.1.35), encoded by HUTA_RS02215 [Huta_0449].
- H2O + crotonoyl-CoA(4-) <=> (S)-3-hydroxybutanoyl-CoA(4-) in the intracellular. (S)-3-Hydroxybutanoyl-CoA hydro-lyase (EC 4.2.1.-, 4.2.1.116, 4.2.1.17, 4.2.1.55), encoded by MetaCyc_GH3V_298_MONOMER or MetaCyc_GH3V_2929_MONOMER.

Genes: HUTA_RS02940, katG, HUTA_RS02215, MetaCyc_GH3V_298_MONOMER, MetaCyc_GH3V_2929_MONOMER